Inositol phosphate metabolism in an organism or community that the file does not name
Subsystem of mbry_add_from_modelseeddrf_1 (xinlia/BuildGEM), a genome-scale metabolic model of an organism or community that the file does not name. It holds 3 reactions and 1 gene.
The model file names no subsystems; reactions are grouped by the subsystem or pathway that their identifiers have in BiGG, VMH, KEGG or MetaCyc, so a group may be only a fragment of its pathway.

- H2O + Inositol 4-phosphate => Phosphate + L-Inositol in the cytosol. 1D-myo-Inositol 4-phosphate phosphohydrolase (EC 3.1.3.25), encoded by B1812_RS13975.
- 1-Phosphatidyl-myo-inositol + H2O => 1,2-Diacyl-sn-glycerol + H+ + Inositol 1-phosphate in the cytosol. 1-Phosphatidyl-D-myo-inositol inositolphosphohydrolase (EC 3.1.4.3, 4.6.1.13), no gene assigned.
- H2O + Inositol 1-phosphate => Phosphate + L-Inositol in the cytosol. 1D-myo-Inositol 1-phosphate phosphohydrolase (EC 3.1.3.25), encoded by B1812_RS13975.